Cardiolipin Biosynthesis CL(i-14:0/i-15:0/i-16:0/i-13:0) (SMP0062808, PW063764)

Organism: Homo sapiens
Category: Disease

Summary
Cardiolipin (CL) is an important component of the inner mitochondrial membrane where it constitutes about 20% of the total lipid composition. It is essential for the optimal function of numerous enzymes that are involved in mitochondrial energy metabolism. (Wikipedia) Cardiolipin biosynthesis occurs mainly in the mitochondria, but there also exists an alternative synthesis route for CDP-diacylglycerol that takes place in the endoplasmic reticulum. This second route may supplement this pathway. All membrane-localized enzymes are coloured dark green in the image. First, dihydroxyacetone phosphate (or glycerone phosphate) from glycolysis is used by the cytosolic enzyme glycerol-3-phosphate dehydrogenase [NAD(+)] to synthesize sn-glycerol 3-phosphate. Second, the mitochondrial outer membrane enzyme glycerol-3-phosphate acyltransferase esterifies an acyl-group to the sn-1 position of sn-glycerol 3-phosphate to form 1-acyl-sn-glycerol 3-phosphate (lysophosphatidic acid or LPA). Third, the enzyme 1-acyl-sn-glycerol-3-phosphate acyltransferase converts LPA into phosphatidic acid (PA or 1,2-diacyl-sn-glycerol 3-phosphate) by esterifying an acyl-group to the sn-2 position of the glycerol backbone. PA is then transferred to the inner mitochondrial membrane to continue cardiolipin synthesis. Fourth, magnesium-dependent phosphatidate cytidylyltransferase catalyzes the conversion of PA into CDP-diacylglycerol. Fifth, CDP-diacylglycerol--glycerol-3-phosphate 3-phosphatidyltransferase synthesizes phosphatidylglycerophosphate (PGP). Sixth, phosphatidylglycerophosphatase and protein-tyrosine phosphatase dephosphorylates PGP to form phosphatidylglycerol (PG). Last, cardiolipin synthase catalyzes the synthesis of cardiolipin by transferring a phosphatidyl group from a second CDP-diacylglycerol to PG. It requires a divalent metal cation cofactor. Newly synthesized cardiolipins undergo remodeling, a process carried out by the enzyme tafazzin. A mutated tafazzin gene disrupts this post-synthetic remodeling and causes Barth syndrome (BTHS), an X-linked human disease (PMID: 16973164). BTHS patients seem to lack acyl specificity and consequently, many potential cardiolipin species can exist (PMID: 16226238).

Reactions and transport
1. NADH + Dihydroxyacetone phosphate + Hydrogen Ion => NAD + Glycerol 3-phosphate; catalysed by Glycerol-3-phosphate dehydrogenase [NAD(+)], cytoplasmic (GPD1)
2. Isotetradecanoyl-CoA + Glycerol 3-phosphate => Coenzyme A + LPA(i-14:0/0:0); catalysed by Glycerol-3-phosphate acyltransferase 1, mitochondrial (GPAM)
3. LPA(i-14:0/0:0) + Isopentadecanoyl-CoA => Coenzyme A + PA(i-14:0/i-15:0); catalysed by 1-acyl-sn-glycerol-3-phosphate acyltransferase epsilon (AGPAT5)
4. Cytidine triphosphate + PA(i-14:0/i-15:0) => CDP-DG(i-14:0/i-15:0) + Pyrophosphate; catalysed by Phosphatidate cytidylyltransferase 2 (CDS2); EC 2.7.7.41
5. CDP-DG(i-14:0/i-15:0) + Glycerol 3-phosphate => PGP(i-14:0/i-15:0) + Cytidine monophosphate; catalysed by CDP-diacylglycerol--glycerol-3-phosphate 3-phosphatidyltransferase, mitochondrial (PGS1); EC 2.7.8.5
6. PGP(i-14:0/i-15:0) + Water => PG(i-14:0/i-15:0) + Phosphate; catalysed by Phosphatidylglycerophosphatase and protein-tyrosine phosphatase 1 (PTPMT1)
7. CDP-DG(i-16:0/i-13:0) + PG(i-14:0/i-15:0) => CL(i-14:0/i-15:0/i-16:0/i-13:0) + Cytidine monophosphate; catalysed by Cardiolipin synthase (CRLS1)

Linked pathways
Glycolysis via Dihydroxyacetone phosphate

Proteins
Phosphatidate cytidylyltransferase 2 (CDS2, O95674); Cardiolipin synthase (CRLS1, Q9UJA2); CDP-diacylglycerol--glycerol-3-phosphate 3-phosphatidyltransferase, mitochondrial (PGS1, Q32NB8); Glycerol-3-phosphate acyltransferase 1, mitochondrial (GPAM, Q9HCL2); Glycerol-3-phosphate dehydrogenase [NAD(+)], cytoplasmic (GPD1, P21695); Phosphatidylglycerophosphatase and protein-tyrosine phosphatase 1 (PTPMT1, Q8WUK0); 1-acyl-sn-glycerol-3-phosphate acyltransferase epsilon (AGPAT5, Q9NUQ2)

Metabolites
CDP-DG(i-14:0/i-15:0); CDP-DG(i-16:0/i-13:0); CL(i-14:0/i-15:0/i-16:0/i-13:0); Coenzyme A; Cytidine monophosphate; Cytidine triphosphate; Dihydroxyacetone phosphate; Glycerol 3-phosphate; Hydrogen Ion; Isopentadecanoyl-CoA; Isotetradecanoyl-CoA; LPA(i-14:0/0:0); NAD; NADH; PA(i-14:0/i-15:0); PG(i-14:0/i-15:0); PGP(i-14:0/i-15:0); Phosphate; Pyrophosphate; Water

References
PMID 16678169, PMID 21173190, PMID 22409430, PMID 18238778, PMID 16460752, PMID 24549054, PMID 7772607, PMID 14702039, PMID 17974005